One subsystem of The Consensus Genome-Scale Metabolic Model of Yeast (nsdeshmukh306-ai/cncm-i745-digital-twin), a genome-scale metabolic model of Saccharomyces cerevisiae S288C: 10 reactions and 13 genes.

reaction | equation | compartment | EC | gene rule | PMID
phosphoglucosamine mutase | alpha-D-glucosamine 1-phosphate <=> alpha-D-glucosamine 6-phosphate | cytoplasm | 5.4.2.3 | PCM1 | 8174553
glucosamine-6-phosphate deaminase | alpha-D-glucosamine 6-phosphate + H2O => ammonium + D-fructose 6-phosphate | cytoplasm | - | - | 369615
N-acetylglucosamine-6-phosphate synthase | acetyl-CoA + alpha-D-glucosamine 6-phosphate => coenzyme A + H+ + N-acetyl-D-glucosamine 6-phosphate | cytoplasm | 2.3.1.4 | GNA1 | 9867860
phosphoacetylglucosamine mutase | N-acetyl-D-glucosamine 6-phosphate <=> N-acetyl-alpha-D-glucosamine 1-phosphate | cytoplasm | 5.4.2.3 | PCM1 | 8174553
UDP-N-acetylglucosamine diphosphorylase | H+ + N-acetyl-alpha-D-glucosamine 1-phosphate + UTP <=> diphosphate + UDP-N-acetyl-alpha-D-glucosamine | cytoplasm | 2.7.7.23 | QRI1 | 16408321
chitin synthase | UDP-N-acetyl-alpha-D-glucosamine => chitin + H+ + UDP | cytoplasm | 2.4.1.16 | CHS3 or CHS2 or CHS1 | 16408321
chitin deacetylase | chitin [cytoplasm] + H2O [cytoplasm] => acetate [cytoplasm] + chitosan [cell envelope] + H+ [cytoplasm] | several | 3.5.1.41 | CDA1 or CDA2 | -
[1,4-(N-Acetyl-beta-D-glucosaminyl)]n glycanohydrolase | chitin + H2O <=> N-Acetyl-D-glucosamine | cytoplasm | 3.2.1.14 | CTS2 or CTS1 | -
NADH:ferricytochrome-b5 oxidoreductase | NADH + 2 ferricytochrome b5 <=> H+ + NAD + 2 ferrocytochrome b5 | endoplasmic reticulum membrane | 1.6.2.2 | CBR1 or PGA3 | -
NADH-cytochrome b5 reductase 1 (EC 1.6.2.2) (Microsomal cytochrome b reductase) (P35) | NADH + 2 ferricytochrome b5 <=> H+ + NAD + 2 ferrocytochrome b5 | mitochondrion | 1.6.2.2 | CBR1 or MCR1 or PGA3 | -

Genes: CDA1, CDA2, CHS3, CHS2, CHS1, GNA1, PCM1, QRI1, CBR1, PGA3, MCR1, CTS2, CTS1

Subsystem: Amino sugar and nucleotide sugar metabolism